Nucleotide salvage pathway in Enterococcus faecalis UAA823
Subsystem of AGORA2 Enterococcus faecalis UAA823, a genome-scale metabolic model of Enterococcus faecalis UAA823, version 2.01. It holds 4 reactions and 4 genes.

1. Adenine Phosphoribosyltransferase, EC 2.4.2.7, 2.4.2.8
   Adenine + 5-Phospho-alpha-D-ribose 1-diphosphate → AMP + Diphosphate  (cytosol)
   Genes: SC9_RS14510

2. Guanine Phosphoribosyltransferase, EC 2.4.2.22, 2.4.2.7, 2.4.2.8
   Guanine + 5-Phospho-alpha-D-ribose 1-diphosphate → GMP + Diphosphate  (cytosol)
   Genes: SC9_RS05445

3. Hypoxanthine Phosphoribosyltransferase (Hypoxanthine), EC 2.4.2.8
   Hypoxanthine + 5-Phospho-alpha-D-ribose 1-diphosphate → IMP + Diphosphate  (cytosol)
   Genes: SC9_RS05445

4. uracil phosphoribosyltransferase, EC 2.4.2.9
   5-Phospho-alpha-D-ribose 1-diphosphate + uracil → Diphosphate + UMP  (cytosol)
   Genes: SC9_RS14670 and (SC9_RS17935 or SC9_RS14670)

Genes: SC9_RS14510, SC9_RS05445, SC9_RS14670, SC9_RS17935